# Biosynthesis of secondary metabolites - Staphylococcus hyicus (part 2 of 2)
KEGG pathway shu01110
Organism: Staphylococcus hyicus (Prokaryotes > Bacteria > Bacilli > Staphylococcus)
Derived from the reference map by orthology, which does not show that the pathway is active here.
Only part of this genome's gene assignments is listed here.

## Further reactions
- Indoleglycerol phosphate <=> Indole. Indoleglycerol phosphate <=> Indole + D-Glyceraldehyde 3-phosphate (R02340, EC 4.2.1.20). Catalysed by tryptophan synthase alpha chain: trpA; tryptophan synthase beta chain: trpB.
- L-Methionine <=> S-Adenosyl-L-methionine. Orthophosphate + Diphosphate + S-Adenosyl-L-methionine <=> ATP + L-Methionine + H2O (R00177, EC 2.5.1.6). Catalysed by S-adenosylmethionine synthetase: metK (SHYC_05715).
- L-Arogenate <=> L-Phenylalanine. L-Arogenate <=> L-Phenylalanine + H2O + CO2 (R00691, EC 4.2.1.51). Catalysed by prephenate dehydratase: pheA.
- trans,trans-Farnesyl diphosphate <=> di-trans,poly-cis-Undecaprenyl diphosphate. trans,trans-Farnesyl diphosphate + 8 Isopentenyl diphosphate <=> di-trans,poly-cis-Undecaprenyl diphosphate + 8 Diphosphate (R06447, EC 2.5.1.31). Catalysed by undecaprenyl diphosphate synthase: uppS (SHYC_08100).
- trans,trans-Farnesyl diphosphate <=> all-trans-Heptaprenyl diphosphate. trans,trans-Farnesyl diphosphate + 4 Isopentenyl diphosphate <=> all-trans-Heptaprenyl diphosphate + 4 Diphosphate (R09247, EC 2.5.1.30). Catalysed by heptaprenyl diphosphate synthase component 1: SHYC_07180; heptaprenyl diphosphate synthase component 2: hepT (SHYC_07190).
- Acyl-carrier protein + Malonyl-CoA <=> Malonyl-[acyl-carrier protein]. Malonyl-CoA + Acyl-carrier protein <=> CoA + Malonyl-[acyl-carrier protein] (R01626, EC 2.3.1.39). Catalysed by [acyl-carrier-protein] S-malonyltransferase: fabD (SHYC_08265).
- Acetyl-CoA <=> Malonyl-CoA. ATP + Acetyl-CoA + HCO3- <=> ADP + Orthophosphate + Malonyl-CoA (R00742, EC 6.4.1.2). Catalysed by acetyl-CoA carboxylase, biotin carboxylase subunit: accC (SHYC_06540), SHYC_06945; acetyl-CoA carboxylase carboxyl transferase subunit alpha: accA (SHYC_06135); acetyl-CoA carboxylase carboxyl transferase subunit beta: accD (SHYC_06130); acetyl-CoA carboxylase biotin carboxyl carrier protein: accB-1 (SHYC_06535), accB-2 (SHYC_06940).
- Acetaldehyde <=> Acetate. Acetaldehyde + NAD+ + H2O <=> Acetate + NADH + H+ (R00710, EC 1.2.1.3). Catalysed by aldehyde dehydrogenase (NAD+): aldA (SHYC_02410), SHYC_03670.
- Acetate <=> Acetyl-CoA. ATP + Acetate + CoA <=> AMP + Diphosphate + Acetyl-CoA (R00235, EC 6.2.1.1). Catalysed by acetyl-CoA synthetase: acs (SHYC_00940), acsA (SHYC_05970).
- Propanoyl-CoA + Acetyl-CoA <=> 2-Methylacetoacetyl-CoA. Propanoyl-CoA + Acetyl-CoA <=> CoA + 2-Methylacetoacetyl-CoA (R00927, EC 2.3.1.16). Catalysed by acetyl-CoA acyltransferase: fadA.
- Malonyl-CoA <=> Dodecanoyl-[acyl-carrier protein]. Malonyl-CoA + Acetyl-CoA <=> Dodecanoyl-[acyl-carrier protein] (R11671). Catalysed by 3-oxoacyl-[acyl-carrier protein] reductase: SHYC_00400, fabG-1 (SHYC_07985), fabG-2 (SHYC_08260); enoyl-[acyl-carrier protein] reductase I: fabI (SHYC_09290); [acyl-carrier-protein] S-malonyltransferase: fabD.
- Oxaloacetate <=> Phosphoenolpyruvate. ATP + Oxaloacetate <=> ADP + Phosphoenolpyruvate + CO2 (R00341, EC 4.1.1.49). Catalysed by phosphoenolpyruvate carboxykinase (ATP): pckA (SHYC_05710).
- Phosphoenolpyruvate + Glycerone <=> Pyruvate + Glycerone phosphate (R01012, EC 2.7.1.121). Catalysed by phosphoenolpyruvate---glycerone phosphotransferase subunit DhaK: dhaK (SHYC_01740).
- sn-Glycerol 1-phosphate <=> Heptaprenylglyceryl phosphate. sn-Glycerol 1-phosphate + all-trans-Heptaprenyl diphosphate <=> Heptaprenylglyceryl phosphate + Diphosphate (R12699, EC 2.5.1.-). Catalysed by heptaprenylglyceryl phosphate synthase: pcrB (SHYC_04290).
- Pyruvate <=> Phosphoenolpyruvate. ATP + Pyruvate <=> ADP + Phosphoenolpyruvate (R00200, EC 2.7.1.40). Catalysed by pyruvate kinase: pyk (SHYC_06145).
- Pyruvate <=> Acetyl-CoA. Pyruvate + CoA + NAD+ <=> Acetyl-CoA + CO2 + NADH + H+ (R00209, EC 1.2.1.104). Catalysed by pyruvate dehydrogenase E1 component subunit alpha: pdhA (SHYC_08845); pyruvate dehydrogenase E1 component subunit beta: pdhB (SHYC_08840); dihydrolipoyl dehydrogenase: lpd, pdhD; pyruvate dehydrogenase E2 component (dihydrolipoyllysine-residue acetyltransferase): pdhC (SHYC_08835).
- Pyruvate <=> Acetyl-CoA. 2 Reduced ferredoxin + Acetyl-CoA + CO2 + 2 H+ <=> 2 Oxidized ferredoxin + Pyruvate + CoA (R01196, EC 1.2.7.11). Catalysed by 2-oxoglutarate/2-oxoacid ferredoxin oxidoreductase subunit alpha: korA (SHYC_07930); 2-oxoglutarate/2-oxoacid ferredoxin oxidoreductase subunit beta: korB (SHYC_07925).
- L-Tyrosine <=> 3-(4-Hydroxyphenyl)pyruvate. L-Tyrosine + 2-Oxoglutarate <=> 3-(4-Hydroxyphenyl)pyruvate + L-Glutamate (R00734, EC 2.6.1.9). Catalysed by histidinol-phosphate aminotransferase: hisC, hisC-2.
- Dimethylallyl diphosphate <=> tRNA containing 6-isopentenyladenosine. Dimethylallyl diphosphate + tRNA adenine <=> Diphosphate + tRNA containing 6-isopentenyladenosine (R01122, EC 2.5.1.75). Catalysed by tRNA dimethylallyltransferase: miaA (SHYC_07860).
- Dimethylallyl diphosphate <=> 1-Hydroxy-2-methyl-2-butenyl 4-diphosphate. Dimethylallyl diphosphate + 2 Oxidized ferredoxin + H2O <=> 1-Hydroxy-2-methyl-2-butenyl 4-diphosphate + 2 Reduced ferredoxin + 2 H+ (R08210, EC 1.17.7.4). Catalysed by 4-hydroxy-3-methylbut-2-en-1-yl diphosphate reductase: ispH.
- (S)-2-Acetolactate <=> (R)-Acetoin. (S)-2-Acetolactate <=> (R)-Acetoin + CO2 (R02948, EC 4.1.1.5). Catalysed by acetolactate decarboxylase: alsD (SHYC_01635).
- L-Valine <=> 3-Methyl-2-oxobutanoic acid. L-Valine + H2O + NAD+ <=> 3-Methyl-2-oxobutanoic acid + Ammonia + NADH + H+ (R01434, EC 1.4.1.9). Catalysed by leucine dehydrogenase: dhlE (SHYC_02330).
- L-Isoleucine <=> (S)-3-Methyl-2-oxopentanoic acid. L-Isoleucine + NAD+ + H2O <=> (S)-3-Methyl-2-oxopentanoic acid + Ammonia + NADH + H+ (R02196, EC 1.4.1.9). Catalysed by leucine dehydrogenase: dhlE.
- 2-Oxoglutarate <=> Succinyl-CoA. 2 Reduced ferredoxin + Succinyl-CoA + CO2 + 2 H+ <=> 2 Oxidized ferredoxin + 2-Oxoglutarate + CoA (R01197, EC 1.2.7.11, 1.2.7.3). Catalysed by 2-oxoglutarate/2-oxoacid ferredoxin oxidoreductase subunit alpha: korA; 2-oxoglutarate/2-oxoacid ferredoxin oxidoreductase subunit beta: korB.
- 2-Oxoglutarate <=> Succinyl-CoA. 2-Oxoglutarate + CoA + NAD+ <=> Succinyl-CoA + CO2 + NADH + H+ (R08549, EC 1.2.1.105). Catalysed by 2-oxoglutarate dehydrogenase E1 component: sucA (SHYC_07415); dihydrolipoyl dehydrogenase: lpd, pdhD; 2-oxoglutarate dehydrogenase E2 component (dihydrolipoamide succinyltransferase): sucB (SHYC_07420).
- L-Glutamate <=> 2-Oxoglutarate. 2 L-Glutamate + NADP+ <=> L-Glutamine + 2-Oxoglutarate + NADPH + H+ (R00114, EC 1.4.1.13). Catalysed by glutamate synthase (NADPH) large chain: gltB (SHYC_11410); glutamate synthase (NADPH) small chain: gltD (SHYC_11405).
- Uroporphyrinogen I <=> Coproporphyrinogen I. Uroporphyrinogen I <=> Coproporphyrinogen I + 4 CO2 (R04972, EC 4.1.1.37). Catalysed by uroporphyrinogen decarboxylase: hemE.
- Coproporphyrinogen III <=> Coproporphyrin III. Coproporphyrinogen III + 3 Oxygen <=> Coproporphyrin III + 3 Hydrogen peroxide (R04178, EC 1.3.3.15). Catalysed by protoporphyrinogen/coproporphyrinogen III oxidase: hemY.
- Heme <=> Heme O. Heme + H2O + trans,trans-Farnesyl diphosphate <=> Heme O + Diphosphate (R07411, EC 2.5.1.141). Catalysed by heme o synthase: ctaB (SHYC_08730).
- Heme O <=> Heme A. Heme O + H2O + 2 Acceptor <=> Heme A + 2 Reduced acceptor (R07412, EC 1.17.99.9). Catalysed by heme a synthase: ctaA (SHYC_08735).
- Heme <=> 5-Oxo-delta-bilirubin. Heme + 5 Reduced acceptor + 4 Oxygen <=> 5-Oxo-delta-bilirubin + Fe2+ + Formaldehyde + 5 Acceptor + 4 H2O (R10468, EC 1.14.99.48). Catalysed by heme oxygenase (staphylobilin-producing): isdI (SHYC_11695).
- 3-Phospho-D-glycerate <=> 3-Phospho-D-glyceroyl phosphate. ATP + 3-Phospho-D-glycerate <=> ADP + 3-Phospho-D-glyceroyl phosphate (R01512, EC 2.7.2.3). Catalysed by phosphoglycerate kinase: pgk (SHYC_09820).
- 3-Phospho-D-glycerate <=> 3-Phosphonooxypyruvate. 3-Phospho-D-glycerate + NAD+ <=> 3-Phosphonooxypyruvate + NADH + H+ (R01513, EC 1.1.1.95). Catalysed by D-3-phosphoglycerate dehydrogenase / 2-oxoglutarate reductase: serA (SHYC_06005).
- L-Serine <=> Pyruvate. L-Serine <=> Pyruvate + Ammonia (R00220, EC 4.3.1.17, 4.3.1.19). Catalysed by L-serine dehydratase: sdhA-1 (SHYC_02390), sdhB-1 (SHYC_02395), sdaA (SHYC_08285), sdaB (SHYC_08290); threonine dehydratase: ilvA (SHYC_03980).
- L-Cystathionine <=> L-Cysteine. L-Cystathionine + H2O <=> L-Cysteine + Ammonia + 2-Oxobutanoate (R01001, EC 4.4.1.1). Catalysed by cystathionine gamma-lyase / homocysteine desulfhydrase: mccB (SHYC_11450).
- L-Cystathionine <=> L-Homocysteine. L-Cystathionine + H2O <=> L-Homocysteine + Ammonia + Pyruvate (R01286, EC 4.4.1.13). Catalysed by cysteine-S-conjugate beta-lyase: metC (SHYC_11915).
- 2-(2'-Methylthio)ethylmalic acid <=> 3-(2'-Methylthio)ethylmalic acid (R08620, EC 4.2.1.170). Catalysed by 3-isopropylmalate/(R)-2-methylmalate dehydratase large subunit: leuC.
- 2-Oxo-5-methylthiopentanoic acid <=> Homomethionine. 2-Oxo-5-methylthiopentanoic acid + L-Amino acid <=> Homomethionine + 2-Oxo acid (R08622, EC 2.6.1.-). Catalysed by branched-chain amino acid aminotransferase: ilvE.
- L-Homocysteine <=> L-Methionine. 5-Methyltetrahydropteroyltri-L-glutamate + L-Homocysteine <=> Tetrahydropteroyltri-L-glutamate + L-Methionine (R04405, EC 2.1.1.14). Catalysed by 5-methyltetrahydropteroyltriglutamate--homocysteine methyltransferase: metE (SHYC_11925).
- D-Glycerate <=> 2-Phospho-D-glycerate. D-Glycerate + ATP <=> 2-Phospho-D-glycerate + ADP (R08572, EC 2.7.1.165). Catalysed by glycerate 2-kinase: garK (SHYC_02320), glxK (SHYC_10030).
- 2-Phospho-D-glycerate <=> Phosphoenolpyruvate. 2-Phospho-D-glycerate <=> Phosphoenolpyruvate + H2O (R00658, EC 4.2.1.11). Catalysed by enolase 1/2/3: eno (SHYC_09805).
- 2-Phospho-D-glycerate <=> 3-Phospho-D-glycerate (R01518, EC 5.4.2.12). Catalysed by 2,3-bisphosphoglycerate-independent phosphoglycerate mutase: gpmI (SHYC_09810).
- Ammonia <=> Carbamoyl phosphate. ATP + Ammonia + HCO3- <=> ADP + Carbamoyl phosphate + H2O (R00150, EC 2.7.2.2). Catalysed by carbamate kinase: arcC (SHYC_00845).
- Ammonia <=> L-Glutamine. L-Glutamine + H2O <=> L-Glutamate + Ammonia (R00256, EC 3.5.1.2, 6.3.5.5). Catalysed by carbamoyl-phosphate synthase large subunit: carB; carbamoyl-phosphate synthase small subunit: carA; phosphoribosylformylglycinamidine synthase subunit PurQ / glutaminase: purQ (SHYC_08975).
- L-Proline <=> (S)-1-Pyrroline-5-carboxylate. L-Proline + NAD+ <=> (S)-1-Pyrroline-5-carboxylate + NADH + H+ (R01248, EC 1.5.1.2). Catalysed by pyrroline-5-carboxylate reductase: proC (SHYC_07060).
- L-Proline <=> (S)-1-Pyrroline-5-carboxylate. L-Proline + NADP+ <=> (S)-1-Pyrroline-5-carboxylate + NADPH + H+ (R01251, EC 1.5.1.2). Catalysed by pyrroline-5-carboxylate reductase: proC.
- L-Proline <=> (S)-1-Pyrroline-5-carboxylate. L-Proline + Quinone <=> (S)-1-Pyrroline-5-carboxylate + Hydroquinone (R01253, EC 1.5.5.2). Catalysed by proline dehydrogenase: putA (SHYC_05800).
- Links D-Glyceraldehyde and D-Glycerate. D-Glyceraldehyde + NAD+ + H2O <=> D-Glycerate + NADH + H+ (R01752, EC 1.2.1.3). Catalysed by aldehyde dehydrogenase (NAD+): aldA, SHYC_03670.
- Links Triacylglycerol and 1,2-Diacyl-sn-glycerol. Triacylglycerol + H2O <=> 1,2-Diacyl-sn-glycerol + Fatty acid (R02250, EC 3.1.1.3). Catalysed by triacylglycerol lipase: lip (SHYC_01855).
- Phosphatidate <=> CDP-diacylglycerol. CTP + Phosphatidate <=> Diphosphate + CDP-diacylglycerol (R01799, EC 2.7.7.41). Catalysed by phosphatidate cytidylyltransferase: cdsA (SHYC_08095).
- Phosphatidate <=> 1-Acyl-sn-glycerol 3-phosphate. Phosphatidate + CoA <=> 1-Acyl-sn-glycerol 3-phosphate + Acyl-CoA (R02241, EC 2.3.1.51). Catalysed by 1-acyl-sn-glycerol-3-phosphate acyltransferase: plsC (SHYC_05995).
- 1,2-Diacyl-sn-glycerol <=> Phosphatidate. ATP + 1,2-Diacyl-sn-glycerol <=> ADP + Phosphatidate (R02240, EC 2.7.1.107). Catalysed by diacylglycerol kinase (ATP): dagK (SHYC_04330).
- ADP <=> ATP. ATP + NDP <=> ADP + Nucleoside triphosphate (R00331, EC 2.7.4.6). Catalysed by nucleoside-diphosphate kinase: ndk (SHYC_07195).
- L-Ornithine <=> L-Glutamate 5-semialdehyde. L-Ornithine + 2-Oxoglutarate <=> L-Glutamate 5-semialdehyde + L-Glutamate (R00667, EC 2.6.1.13). Catalysed by ornithine--oxo-acid transaminase: rocD (SHYC_09485).
- sn-Glycerol 3-phosphate <=> Glycerone phosphate. sn-Glycerol 3-phosphate + NAD+ <=> Glycerone phosphate + NADH + H+ (R00842, EC 1.1.1.94). Catalysed by glycerol-3-phosphate dehydrogenase (NAD(P)+): gpsA (SHYC_07170).
- sn-Glycerol 3-phosphate <=> Glycerone phosphate. sn-Glycerol 3-phosphate + NADP+ <=> Glycerone phosphate + NADPH + H+ (R00844, EC 1.1.1.94). Catalysed by glycerol-3-phosphate dehydrogenase (NAD(P)+): gpsA.
- sn-Glycerol 3-phosphate <=> Glycerone phosphate. sn-Glycerol 3-phosphate + FAD <=> Glycerone phosphate + FADH2 (R00848, EC 1.1.5.3). Catalysed by glycerol-3-phosphate dehydrogenase: glpD (SHYC_07870).
- sn-Glycerol 3-phosphate <=> 1-Acyl-sn-glycerol 3-phosphate. Acyl phosphate + sn-Glycerol 3-phosphate <=> 1-Acyl-sn-glycerol 3-phosphate + Orthophosphate (R12241, EC 2.3.1.275). Catalysed by acyl phosphate:glycerol-3-phosphate acyltransferase: plsY (SHYC_07625).
- D-Ribulose 5-phosphate <=> D-Xylulose 5-phosphate (R01529, EC 5.1.3.1). Catalysed by ribulose-phosphate 3-epimerase: rpe (SHYC_08315).
- 2-Polyprenyl-6-methoxy-1,4-benzoquinone <=> 2-Polyprenyl-3-methyl-6-methoxy-1,4-benzoquinone. 2-Polyprenyl-6-methoxy-1,4-benzoquinone + S-Adenosyl-L-methionine <=> 2-Polyprenyl-3-methyl-6-methoxy-1,4-benzoquinone + S-Adenosyl-L-homocysteine (R08774). Catalysed by demethylmenaquinone methyltransferase / 2-methoxy-6-polyprenyl-1,4-benzoquinol methylase: ubiE.
- D-Fructose 6-phosphate <=> D-Fructose 1,6-bisphosphate. ATP + D-Fructose 6-phosphate <=> ADP + D-Fructose 1,6-bisphosphate (R00756, EC 2.7.1.11). Catalysed by 6-phosphofructokinase 1: pfkA (SHYC_06140).
- D-Fructose 1,6-bisphosphate <=> Glycerone phosphate + D-Glyceraldehyde 3-phosphate (R01068, EC 4.1.2.13). Catalysed by fructose-bisphosphate aldolase, class I: fda (SHYC_01360); fructose-bisphosphate aldolase, class II: fba (SHYC_03655).
- D-Glyceraldehyde 3-phosphate <=> Glycerone phosphate (R01015, EC 5.3.1.1). Catalysed by triosephosphate isomerase (TIM): tpiA (SHYC_09815).
- D-Glyceraldehyde 3-phosphate <=> 3-Phospho-D-glyceroyl phosphate. D-Glyceraldehyde 3-phosphate + Orthophosphate + NAD+ <=> 3-Phospho-D-glyceroyl phosphate + NADH + H+ (R01061, EC 1.2.1.12, 1.2.1.59). Catalysed by glyceraldehyde 3-phosphate dehydrogenase (phosphorylating): gapA (SHYC_09825); glyceraldehyde-3-phosphate dehydrogenase (NAD(P)+) (phosphorylating): gapB (SHYC_06185).
- D-Glyceraldehyde 3-phosphate <=> 3-Phospho-D-glyceroyl phosphate. D-Glyceraldehyde 3-phosphate + Orthophosphate + NADP+ <=> 3-Phospho-D-glyceroyl phosphate + NADPH + H+ (R01063, EC 1.2.1.59). Catalysed by glyceraldehyde-3-phosphate dehydrogenase (NAD(P)+) (phosphorylating): gapB.
- D-Glyceraldehyde 3-phosphate + D-Fructose 6-phosphate <=> D-Erythrose 4-phosphate + D-Xylulose 5-phosphate. D-Fructose 6-phosphate + D-Glyceraldehyde 3-phosphate <=> D-Erythrose 4-phosphate + D-Xylulose 5-phosphate (R01067, EC 2.2.1.1). Catalysed by transketolase: tkt (SHYC_07675).
- D-Glyceraldehyde 3-phosphate + Sedoheptulose 7-phosphate <=> D-Xylulose 5-phosphate + D-Ribose 5-phosphate. Sedoheptulose 7-phosphate + D-Glyceraldehyde 3-phosphate <=> D-Ribose 5-phosphate + D-Xylulose 5-phosphate (R01641, EC 2.2.1.1). Catalysed by transketolase: tkt.
- D-Ribose 5-phosphate <=> 5-Phospho-alpha-D-ribose 1-diphosphate. ATP + D-Ribose 5-phosphate <=> AMP + 5-Phospho-alpha-D-ribose 1-diphosphate (R01049, EC 2.7.6.1). Catalysed by ribose-phosphate pyrophosphokinase: prs (SHYC_11245).
- D-Ribose 5-phosphate <=> D-Ribulose 5-phosphate (R01056, EC 5.3.1.6). Catalysed by ribose 5-phosphate isomerase A: rpiA (SHYC_02760).
- D-Glyceraldehyde 3-phosphate + Sedoheptulose 7-phosphate <=> D-Erythrose 4-phosphate + D-Fructose 6-phosphate. Sedoheptulose 7-phosphate + D-Glyceraldehyde 3-phosphate <=> D-Erythrose 4-phosphate + D-Fructose 6-phosphate (R08575, EC 2.2.1.2). Catalysed by transaldolase: tal (SHYC_05745).
- D-Fructose 6-phosphate <=> D-Fructose 1,6-bisphosphate. D-Fructose 1,6-bisphosphate + H2O <=> D-Fructose 6-phosphate + Orthophosphate (R00762, EC 3.1.3.11). Catalysed by fructose-1,6-bisphosphatase III: fbp (SHYC_02300).
- 2-Oxoadipate <=> Glutaryl-CoA. 2-Oxoadipate + CoA + NAD+ <=> Glutaryl-CoA + CO2 + NADH + H+ (R01933, EC 1.2.1.-). Catalysed by dihydrolipoyl dehydrogenase: lpd, pdhD; 2-oxoglutarate dehydrogenase E2 component (dihydrolipoamide succinyltransferase): sucB.
- Glutaryl-CoA <=> Crotonoyl-CoA. Glutaryl-CoA + Electron-transferring flavoprotein <=> Crotonoyl-CoA + Reduced electron-transferring flavoprotein + CO2 (R02488, EC 1.3.8.6). Catalysed by glutaryl-CoA dehydrogenase: fadD (SHYC_01145).
- Indole <=> L-Tryptophan. L-Serine + Indole <=> L-Tryptophan + H2O (R00674, EC 4.2.1.20). Catalysed by tryptophan synthase alpha chain: trpA; tryptophan synthase beta chain: trpB.
- 2,3,4,5-Tetrahydrodipicolinate <=> N-Acetyl-L-2-amino-6-oxopimelate. 2,3,4,5-Tetrahydrodipicolinate + Acetyl-CoA + H2O <=> N-Acetyl-L-2-amino-6-oxopimelate + CoA (R04364, EC 2.3.1.89). Catalysed by tetrahydrodipicolinate N-acetyltransferase: dapD (SHYC_07495).
- L-Arginine <=> Urea + L-Ornithine. L-Arginine + H2O <=> L-Ornithine + Urea (R00551, EC 3.5.3.1). Catalysed by arginase: rocF (SHYC_03515).
- L-Arginine <=> L-Citrulline. L-Arginine + H2O <=> L-Citrulline + Ammonia (R00552, EC 3.5.3.6). Catalysed by arginine deiminase: arcA (SHYC_00860).
- Prephenate <=> 3-(4-Hydroxyphenyl)pyruvate. Prephenate + NAD+ <=> 3-(4-Hydroxyphenyl)pyruvate + CO2 + NADH + H+ (R01728, EC 1.3.1.12). Catalysed by prephenate dehydrogenase: tyrA (SHYC_07555).
- Isocitrate <=> Oxalosuccinate. Isocitrate + NADP+ <=> Oxalosuccinate + NADPH + H+ (R01899, EC 1.1.1.42). Catalysed by isocitrate dehydrogenase: icd (SHYC_06155).
- Oxalosuccinate <=> 2-Oxoglutarate. Oxalosuccinate <=> 2-Oxoglutarate + CO2 (R00268, EC 1.1.1.42). Catalysed by isocitrate dehydrogenase: icd.
- (S)-Malate <=> Oxaloacetate. (S)-Malate + Quinone <=> Oxaloacetate + Hydroquinone (R00361, EC 1.1.5.4). Catalysed by malate dehydrogenase (quinone): mqo2 (SHYC_00875), mqo1 (SHYC_02625).
- (S)-Malate <=> Fumarate. (S)-Malate <=> Fumarate + H2O (R01082, EC 4.2.1.2). Catalysed by fumarate hydratase, class II: fumC (SHYC_04725).
- D-Glucose 1-phosphate <=> alpha-D-Glucose 6-phosphate (R00959, EC 5.4.2.2). Catalysed by phosphoglucomutase: pgcA (SHYC_09090).
- alpha-D-Glucose 6-phosphate <=> beta-D-Glucose 6-phosphate (R02739, EC 5.3.1.9). Catalysed by glucose-6-phosphate isomerase: pgi (SHYC_09460).
- beta-D-Glucose 6-phosphate <=> D-Glucono-1,5-lactone 6-phosphate. beta-D-Glucose 6-phosphate + NADP+ <=> D-Glucono-1,5-lactone 6-phosphate + NADPH + H+ (R02736, EC 1.1.1.363, 1.1.1.49). Catalysed by glucose-6-phosphate 1-dehydrogenase: zwf (SHYC_07050).
- D-Glucono-1,5-lactone 6-phosphate <=> 6-Phospho-D-gluconate. D-Glucono-1,5-lactone 6-phosphate + H2O <=> 6-Phospho-D-gluconate (R02035, EC 3.1.1.31). Catalysed by 6-phosphogluconolactonase: pgl (SHYC_04220).
- 6-Phospho-D-gluconate <=> D-Ribulose 5-phosphate. 6-Phospho-D-gluconate + NADP+ <=> D-Ribulose 5-phosphate + CO2 + NADPH + H+ (R01528, EC 1.1.1.44). Catalysed by 6-phosphogluconate dehydrogenase: gnd (SHYC_07040).
- 6-Phospho-D-gluconate <=> D-Ribulose 5-phosphate. 6-Phospho-D-gluconate + NAD+ <=> D-Ribulose 5-phosphate + CO2 + NADH + H+ (R10221, EC 1.1.1.343). Catalysed by 6-phosphogluconate dehydrogenase: gnd.
- beta-D-Glucose 6-phosphate <=> D-Glucono-1,5-lactone 6-phosphate. beta-D-Glucose 6-phosphate + NAD+ <=> D-Glucono-1,5-lactone 6-phosphate + NADH + H+ (R10907, EC 1.1.1.363). Catalysed by glucose-6-phosphate 1-dehydrogenase: zwf.
- alpha-D-Glucose 6-phosphate <=> beta-D-Fructose 6-phosphate (R02740, EC 5.3.1.9). Catalysed by glucose-6-phosphate isomerase: pgi.
- alpha-D-Glucose 6-phosphate <=> D-Fructose 6-phosphate (R13199, EC 5.3.1.9). Catalysed by glucose-6-phosphate isomerase: pgi.
- D-Glucose 1-phosphate <=> D-Glucose 6-phosphate (R08639, EC 5.4.2.2). Catalysed by phosphoglucomutase: pgcA.
- D-Glucose 6-phosphate <=> D-Glucose. ATP + D-Glucose <=> ADP + D-Glucose 6-phosphate (R00299, EC 2.7.1.2). Catalysed by glucokinase: glck (SHYC_06845).
- D-Gluconic acid <=> 6-Phospho-D-gluconate. ATP + D-Gluconic acid <=> ADP + 6-Phospho-D-gluconate (R01737, EC 2.7.1.12). Catalysed by gluconokinase: gntK (SHYC_04170).
- D-Glucose 6-phosphate <=> D-Fructose 6-phosphate (R00771, EC 5.3.1.9). Catalysed by glucose-6-phosphate isomerase: pgi.
- 1D-myo-Inositol 3-phosphate <=> myo-Inositol. 1D-myo-Inositol 3-phosphate + H2O <=> myo-Inositol + Orthophosphate (R01187, EC 3.1.3.25). Catalysed by myo-inositol-1(or 4)-monophosphatase: SHYC_02870.
- L-Homoserine <=> O-Succinyl-L-homoserine. Succinyl-CoA + L-Homoserine <=> CoA + O-Succinyl-L-homoserine (R01777, EC 2.3.1.46). Catalysed by homoserine O-acetyltransferase/O-succinyltransferase: metX (SHYC_00125).
- O-Succinyl-L-homoserine <=> Succinate + L-Cystathionine. O-Succinyl-L-homoserine + L-Cysteine <=> L-Cystathionine + Succinate (R03260, EC 2.5.1.48). Catalysed by cystathionine gamma-synthase: metI (SHYC_11910).
- Succinate <=> Succinyl-CoA. ATP + Succinate + CoA <=> ADP + Orthophosphate + Succinyl-CoA (R00405, EC 6.2.1.5). Catalysed by succinyl-CoA synthetase alpha subunit: sucD (SHYC_08160); succinyl-CoA synthetase beta subunit: sucC (SHYC_08165).
- Succinate <=> Fumarate. Quinone + Succinate <=> Hydroquinone + Fumarate (R02164, EC 1.3.5.1). Catalysed by succinate dehydrogenase flavoprotein subunit: sdhA-2 (SHYC_08615); succinate dehydrogenase iron-sulfur subunit: sdhB-2 (SHYC_08610); succinate dehydrogenase cytochrome b subunit: sdhC (SHYC_08620).
- L-Threonine <=> 2-Oxobutanoate. L-Threonine <=> 2-Oxobutanoate + Ammonia (R00996, EC 4.3.1.19). Catalysed by threonine dehydratase: ilvA.
- Fe-coproporphyrin III <=> Coproporphyrin III. Fe-coproporphyrin III + 2 H+ <=> Coproporphyrin III + Fe2+ (R11329, EC 4.99.1.9). Catalysed by protoporphyrin/coproporphyrin ferrochelatase: hemH.
- Aminofructose 6-phosphate <=> Iminoerythrose 4-phosphate. Aminofructose 6-phosphate + D-Ribose 5-phosphate <=> Iminoerythrose 4-phosphate + Sedoheptulose 7-phosphate (R06590, EC 2.2.1.1). Catalysed by transketolase: tkt.
- AMP <=> ADP. ATP + AMP <=> 2 ADP (R00127, EC 2.7.4.3). Catalysed by adenylate kinase: adk (SHYC_03250).
- IMP <=> 1-(5'-Phosphoribosyl)-5-formamido-4-imidazolecarboxamide. IMP + H2O <=> 1-(5'-Phosphoribosyl)-5-formamido-4-imidazolecarboxamide (R01127, EC 3.5.4.10). Catalysed by phosphoribosylaminoimidazolecarboxamide formyltransferase / IMP cyclohydrolase: purH (SHYC_08950).
- IMP <=> Xanthosine 5'-phosphate. IMP + NAD+ + H2O <=> Xanthosine 5'-phosphate + NADH + H+ (R01130, EC 1.1.1.205). Catalysed by IMP dehydrogenase: guaB (SHYC_11775).
- Xanthosine 5'-phosphate <=> Xanthine. Xanthosine 5'-phosphate + Diphosphate <=> Xanthine + 5-Phospho-alpha-D-ribose 1-diphosphate (R02142, EC 2.4.2.22, 2.4.2.8). Catalysed by hypoxanthine phosphoribosyltransferase: hpt (SHYC_11195); xanthine phosphoribosyltransferase: xpt (SHYC_11785).
- Xanthosine <=> Xanthine. Xanthosine + Orthophosphate <=> Xanthine + alpha-D-Ribose 1-phosphate (R02297, EC 2.4.2.1). Catalysed by purine-nucleoside phosphorylase: pnp-1 (SHYC_00725), deoD (SHYC_03585).
- L-Asparagine <=> L-Aspartate. L-Asparagine + H2O <=> L-Aspartate + Ammonia (R00485, EC 3.5.1.1). Catalysed by L-asparaginase: ansB (SHYC_07150).
- (S)-Lactate <=> Pyruvate. (S)-Lactate + NAD+ <=> Pyruvate + NADH + H+ (R00703, EC 1.1.1.27). Catalysed by L-lactate dehydrogenase: ldh-1 (SHYC_00455), ldh-2 (SHYC_05820).
- 5-Phosphoribosylamine <=> 5-Phospho-alpha-D-ribose 1-diphosphate. 5-Phosphoribosylamine + Diphosphate + L-Glutamate <=> L-Glutamine + 5-Phospho-alpha-D-ribose 1-diphosphate + H2O (R01072, EC 2.4.2.14). Catalysed by amidophosphoribosyltransferase: purF (SHYC_08965).
- L-Leucine <=> 4-Methyl-2-oxopentanoate. L-Leucine + H2O + NAD+ <=> 4-Methyl-2-oxopentanoate + Ammonia + NADH + H+ (R01088, EC 1.4.1.9). Catalysed by leucine dehydrogenase: dhlE.
- L-Leucine <=> 4-Methyl-2-oxopentanoate. L-Leucine + 2-Oxoglutarate <=> 4-Methyl-2-oxopentanoate + L-Glutamate (R01090, EC 2.6.1.42). Catalysed by branched-chain amino acid aminotransferase: ilvE.
- alpha-D-Glucose <=> beta-D-Glucose (R01602, EC 5.1.3.3). Catalysed by aldose 1-epimerase: SHYC_02745.
- beta-D-Glucose <=> beta-D-Glucose 6-phosphate. ATP + beta-D-Glucose <=> ADP + beta-D-Glucose 6-phosphate (R01600, EC 2.7.1.2). Catalysed by glucokinase: glck.
- Apo-[acyl-carrier protein] <=> Acyl-carrier protein. CoA + Apo-[acyl-carrier protein] <=> Adenosine 3',5'-bisphosphate + Acyl-carrier protein (R01625, EC 2.7.8.7). Catalysed by holo-[acyl-carrier protein] synthase: acpS (SHYC_03905).
- alpha-D-Glucose <=> alpha-D-Glucose 6-phosphate. ATP + alpha-D-Glucose <=> ADP + alpha-D-Glucose 6-phosphate (R01786, EC 2.7.1.2). Catalysed by glucokinase: glck.
- Bilirubin beta-diglucuronide <=> D-Urobilinogen. Bilirubin beta-diglucuronide + 2 H2O + 3 Reduced acceptor <=> D-Urobilinogen + 2 D-Glucuronate + 3 Acceptor (R04979, EC 3.2.1.31). Catalysed by beta-glucuronidase: SHYC_01035.
- Links (S)-2-Methylbutanoyl-CoA and CoA. (S)-2-Methylbutanoyl-CoA + Enzyme N6-(dihydrolipoyl)lysine <=> CoA + [Dihydrolipoyllysine-residue (2-methylpropanoyl)transferase] S-(2-methylbutanoyl)dihydrolipoyllysine (R03174, EC 2.3.1.168). Catalysed by 2-oxoisovalerate dehydrogenase E2 component (dihydrolipoyl transacylase): SHYC_07015.
- 5-Phosphoribosylamine <=> 5'-Phosphoribosylglycinamide. ATP + 5-Phosphoribosylamine + Glycine <=> ADP + Orthophosphate + 5'-Phosphoribosylglycinamide (R04144, EC 6.3.4.13). Catalysed by phosphoribosylamine---glycine ligase: purD (SHYC_08945).
- 5'-Phosphoribosylglycinamide <=> 5'-Phosphoribosyl-N-formylglycinamide. 10-Formyltetrahydrofolate + 5'-Phosphoribosylglycinamide <=> Tetrahydrofolate + 5'-Phosphoribosyl-N-formylglycinamide (R04325, EC 2.1.2.2). Catalysed by phosphoribosylglycinamide formyltransferase 1: purN (SHYC_08955).
- 5'-Phosphoribosyl-N-formylglycinamide <=> 2-(Formamido)-N1-(5'-phosphoribosyl)acetamidine. ATP + 5'-Phosphoribosyl-N-formylglycinamide + L-Glutamine + H2O <=> ADP + Orthophosphate + 2-(Formamido)-N1-(5'-phosphoribosyl)acetamidine + L-Glutamate (R04463, EC 6.3.5.3). Catalysed by phosphoribosylformylglycinamidine synthase subunit PurS: purS (SHYC_08980); phosphoribosylformylglycinamidine synthase subunit PurQ / glutaminase: purQ; phosphoribosylformylglycinamidine synthase subunit PurL: purL (SHYC_08970).
- 2-(Formamido)-N1-(5'-phosphoribosyl)acetamidine <=> Aminoimidazole ribotide. ATP + 2-(Formamido)-N1-(5'-phosphoribosyl)acetamidine <=> ADP + Orthophosphate + Aminoimidazole ribotide (R04208, EC 6.3.3.1). Catalysed by phosphoribosylformylglycinamidine cyclo-ligase: purM (SHYC_08960).
- Aminoimidazole ribotide <=> 5-Carboxyamino-1-(5-phospho-D-ribosyl)imidazole. ATP + Aminoimidazole ribotide + HCO3- <=> ADP + Orthophosphate + 5-Carboxyamino-1-(5-phospho-D-ribosyl)imidazole (R07404, EC 6.3.4.18). Catalysed by 5-(carboxyamino)imidazole ribonucleotide synthase: purK (SHYC_08990).
- 5-Carboxyamino-1-(5-phospho-D-ribosyl)imidazole <=> 1-(5-Phospho-D-ribosyl)-5-amino-4-imidazolecarboxylate (R07405, EC 5.4.99.18). Catalysed by 5-(carboxyamino)imidazole ribonucleotide mutase: purE (SHYC_08995).
- 1-(5-Phospho-D-ribosyl)-5-amino-4-imidazolecarboxylate <=> 1-(5'-Phosphoribosyl)-5-amino-4-(N-succinocarboxamide)-imidazole. ATP + 1-(5-Phospho-D-ribosyl)-5-amino-4-imidazolecarboxylate + L-Aspartate <=> ADP + Orthophosphate + 1-(5'-Phosphoribosyl)-5-amino-4-(N-succinocarboxamide)-imidazole (R04591, EC 6.3.2.6). Catalysed by phosphoribosylaminoimidazole-succinocarboxamide synthase: purC (SHYC_08985).
- 1-(5'-Phosphoribosyl)-5-amino-4-(N-succinocarboxamide)-imidazole <=> 1-(5'-Phosphoribosyl)-5-amino-4-imidazolecarboxamide. 1-(5'-Phosphoribosyl)-5-amino-4-(N-succinocarboxamide)-imidazole <=> Fumarate + 1-(5'-Phosphoribosyl)-5-amino-4-imidazolecarboxamide (R04559, EC 4.3.2.2). Catalysed by adenylosuccinate lyase: purB (SHYC_04280).
- 1-(5'-Phosphoribosyl)-5-amino-4-imidazolecarboxamide <=> 1-(5'-Phosphoribosyl)-5-formamido-4-imidazolecarboxamide. 10-Formyltetrahydrofolate + 1-(5'-Phosphoribosyl)-5-amino-4-imidazolecarboxamide <=> Tetrahydrofolate + 1-(5'-Phosphoribosyl)-5-formamido-4-imidazolecarboxamide (R04560, EC 2.1.2.3). Catalysed by phosphoribosylaminoimidazolecarboxamide formyltransferase / IMP cyclohydrolase: purH.
- N6-Acetyl-LL-2,6-diaminoheptanedioate <=> N-Acetyl-L-2-amino-6-oxopimelate. N6-Acetyl-LL-2,6-diaminoheptanedioate + 2-Oxoglutarate <=> N-Acetyl-L-2-amino-6-oxopimelate + L-Glutamate (R04467, EC 2.6.1.-). Catalysed by aminotransferase: patA (SHYC_09120).
- 2-Octaprenyl-6-methoxy-1,4-benzoquinone <=> 2-Octaprenyl-3-methyl-6-methoxy-1,4-benzoquinone. 2-Octaprenyl-6-methoxy-1,4-benzoquinone + S-Adenosyl-L-methionine <=> 2-Octaprenyl-3-methyl-6-methoxy-1,4-benzoquinone + S-Adenosyl-L-homocysteine (R04990). Catalysed by demethylmenaquinone methyltransferase / 2-methoxy-6-polyprenyl-1,4-benzoquinol methylase: ubiE.
- UDP-glucose <=> D-Glucose 1-phosphate. UTP + D-Glucose 1-phosphate <=> Diphosphate + UDP-glucose (R00289, EC 2.7.7.9). Catalysed by UTP--glucose-1-phosphate uridylyltransferase: gtaB (SHYC_02545).
- D-Fructose <=> D-Fructose 6-phosphate. ATP + D-Fructose <=> ADP + D-Fructose 6-phosphate (R00760, EC 2.7.1.4). Catalysed by fructokinase: SHYC_11730.
- Sucrose <=> D-Fructose. Sucrose + H2O <=> D-Fructose + D-Glucose (R00801, EC 3.2.1.26). Catalysed by beta-fructofuranosidase: scrB (SHYC_04070).
- (S)-3-Methyl-2-oxopentanoic acid + Enzyme N6-(lipoyl)lysine <=> [Dihydrolipoyllysine-residue (2-methylpropanoyl)transferase] S-(2-methylbutanoyl)dihydrolipoyllysine + CO2 (R04225, EC 1.2.4.4). Catalysed by 2-oxoisovalerate dehydrogenase E1 component subunit alpha: SHYC_07005; 2-oxoisovalerate dehydrogenase E1 component subunit beta: SHYC_07010.
- Enzyme N6-(dihydrolipoyl)lysine + NAD+ <=> Enzyme N6-(lipoyl)lysine + NADH + H+ (R07618, EC 1.8.1.4). Catalysed by dihydrolipoyl dehydrogenase: lpd, pdhD.
- Sinigrin-6-phosphate + H2O <=> Allyl isothiocyanate + Sulfate + D-Glucose 6-phosphate (R13792, EC 3.2.1.86). Catalysed by 6-phospho-beta-glucosidase: SHYC_00685.

## Other genes on the map
- nos (SHYC_04255): nitric-oxide synthase, bacterial [K00491; EC 1.14.14.47]
- ppdK (SHYC_11480): pyruvate phosphate dikinase [K01006; EC 2.7.9.1]
- plsX (SHYC_08270): phosphate acyltransferase [K03621; EC 2.3.1.274]

## Modules complete in this genome
- Valine/isoleucine biosynthesis, pyruvate => valine / 2-oxobutanoate => isoleucine (M00019)
- Cysteine biosynthesis, serine => cysteine (M00021)
- Shikimate pathway, phosphoenolpyruvate + erythrose-4P => chorismate (M00022)
- Tryptophan biosynthesis, chorismate => tryptophan (M00023)
- Riboflavin biosynthesis, plants and bacteria, GTP => riboflavin/FMN/FAD (M00125)
- C10-C20 isoprenoid biosynthesis, bacteria (M00364)
- Menaquinone biosynthesis, chorismate (+ polyprenyl-PP) => menaquinol (M00116)
- Pantothenate biosynthesis, valine/L-aspartate => pantothenate (M00119)
- C5 isoprenoid biosynthesis, non-mevalonate pathway (M00096)
- Leucine biosynthesis, 2-oxoisovalerate => 2-oxoisocaproate (M00432)
- Staphyloferrin B biosynthesis, L-serine => staphyloferrin B (M00875)

## Related pathways
- Glycolysis / Gluconeogenesis; Citrate cycle (TCA cycle); Pentose phosphate pathway; Ascorbate and aldarate metabolism; Mycolic acid biosynthesis; Ubiquinone and other terpenoid-quinone biosynthesis; Arginine biosynthesis; Purine metabolism; Alanine, aspartate and glutamate metabolism; Glycine, serine and threonine metabolism; Monobactam biosynthesis; Cysteine and methionine metabolism; Valine, leucine and isoleucine degradation; Valine, leucine and isoleucine biosynthesis; Lysine biosynthesis; Histidine metabolism; Tryptophan metabolism; Phenylalanine, tyrosine and tryptophan biosynthesis; Novobiocin biosynthesis; Cyanoamino acid metabolism; Starch and sucrose metabolism; Streptomycin biosynthesis; Glycerophospholipid metabolism; alpha-Linolenic acid metabolism; Glyoxylate and dicarboxylate metabolism; Butanoate metabolism; Riboflavin metabolism; Pantothenate and CoA biosynthesis; Porphyrin metabolism; Terpenoid backbone biosynthesis; Biosynthesis of various other secondary metabolites; Biosynthesis of various antibiotics; Biosynthesis of various plant secondary metabolites; Biosynthesis of siderophore group nonribosomal peptides
